One subsystem of Pseudomonas putida KT2440_GCF_000007565.2.seed (wupeng1998/PEAR), a genome-scale metabolic model of Pseudomonas putida KT2440: 5 reactions and 12 genes.
The model file names no subsystems; reactions are grouped by the subsystem or pathway that their identifiers have in BiGG, VMH, KEGG or MetaCyc, so a group may be only a fragment of its pathway.

reaction | equation | compartment | EC | gene rule | PMID
AMP,sulfite:acceptor oxidoreductase (adenosine-5'-phosphosulfate-forming) | APS + FADH2 -> FAD + AMP + 2 H+ + Sulfite | cytosol | 1.8.99.2 | WP_010951589.1 and WP_010951590.1 | -
thiosulfate:cyanide sulfurtranserase | HCN + H2S2O3 <-> H+ + Sulfite + Thiocyanate | cytosol | 2.8.1.1 | WP_010951742.1 or WP_010955489.1 or WP_010955655.1 | -
hydrogen-sulfide:NADP+ oxidoreductase | 3 H2O + 3 NADP + H2S <-> 3 NADPH + 3 H+ + Sulfite | cytosol | 1.8.1.2, 1.8.2.2 | WP_010953329.1 | -
adenosine 3',5'-bisphosphate,sulfite:oxidized-thioredoxin oxidoreductase (3'-phosphoadenosine-5'-phosphosulfate -forming) | 3-phosphoadenylylsulfate + trdrd -> Adenosine 3-5-bisphosphate + H+ + Sulfite + trdox | cytosol | 1.8.4.8 | WP_003250299.1 or WP_010954989.1 or WP_003253660.1 or WP_049587258.1 or WP_010952706.1 | -
FMNH2-dependent monooxygenase (methanesulfonate) | O2 + FMNH2 + methanesulfonate -> H2O + FMN + Formaldehyde + H+ + Sulfite | cytosol | 1.14.14.34 | WP_003255833.1 | -

Genes: WP_010951589.1, WP_010951590.1, WP_010951742.1, WP_010955489.1, WP_010955655.1, WP_003250299.1, WP_010954989.1, WP_003253660.1, WP_049587258.1, WP_010952706.1, WP_003255833.1, WP_010953329.1

Subsystem: Sulfur metabolism